SRR9219851.asm1 (Gibbons-Lab/2021_microbiome_course_data): Heavy Metal Tolerance
Organism: an organism or community that the file does not name
6 reactions and 3 genes.
The model file names no subsystems; reactions are grouped by the subsystem or pathway that their identifiers have in BiGG, VMH, KEGG or MetaCyc, so a group may be only a fragment of its pathway.

1. Arsenite transporter via proton antiport  periplasm (ASO3t2pp)
   Arsenite [cytosol] + H+ [periplasm] => Arsenite [periplasm] + H+ [cytosol]
   Genes: k141_224_5

2. Cadmium  Cd2  transport out via proton antiport  cytosolexternal (CD2t5)
   Cadmium [cytosol] + H+ [periplasm] => Cadmium [extracellular space] + H+ [cytosol]
   Genes: k141_275_14

3. Cadmium  Cd2  transport out via proton antiport  periplasmexternal (CD2t6)
   Cadmium [periplasm] + H+ [periplasm] => Cadmium [extracellular space] + H+ [cytosol]
   Genes: k141_275_14

4. Copper  Cu2  transport out via proton antiport  periplasm (CU2t4pp)
   Copper [cytosol] + H+ [periplasm] + Potassium [periplasm] => Copper [periplasm] + H+ [cytosol] + Potassium [cytosol]
   Genes: k141_175_84

5. Zinc  Zn2  transport out via proton antiport  cytosolexternal (ZN2t5)
   H+ [periplasm] + Zinc [cytosol] => H+ [cytosol] + Zinc [extracellular space]
   Genes: k141_275_14

6. Zinc  Zn2  transport out via proton antiport  periplasmexternal (ZN2t6)
   H+ [periplasm] + Zinc [periplasm] => H+ [cytosol] + Zinc [extracellular space]
   Genes: k141_275_14

Genes: k141_224_5, k141_275_14, k141_175_84